AGORA2 Escherichia coli P0298942 11: Inositol phosphate metabolism
Organism: Escherichia coli P0298942 11
3 reactions and 1 gene.

1. Myo-Inositol 1-Phosphatase, EC 3.1.3.25
   Water + 1D-myo-inositol 1-phosphate(2-) → myo-inositol + hydrogenphosphate  (cytosol)
   Genes: ECP029894211_RS09745

2. Myo-Inositol 3-Phosphatase, EC 3.1.3.25
   Water + 1D-myo-inositol 3-phosphate(2-) → myo-inositol + hydrogenphosphate  (cytosol)
   Genes: ECP029894211_RS09745

3. Myo-Inositol 4-Phosphatase, EC 3.1.3.25
   Water + 1D-myo-inositol 4-phosphate(2-) → myo-inositol + hydrogenphosphate  (cytosol)
   Genes: ECP029894211_RS09745